Pentose and glucuronate interconversions in Saccharomyces cerevisiae S288C
Subsystem of The Consensus Genome-Scale Metabolic Model of Yeast (hongzhonglu/digital_cell_course), a genome-scale metabolic model of Saccharomyces cerevisiae S288C. It holds 6 reactions and 2 genes.

- H+ + L-arabinose + NADPH => L-arabinitol + NADP(+) in the cytoplasm. arabinose reductase (EC 1.1.1.-, 1.1.1.21), encoded by GRE3.
- L-arabinitol + NAD => H+ + NADH + L-xylulose in the cytoplasm. L-arabinitol:NAD+ 4-oxidoreductase (L-xylulose-forming) (EC 1.1.1.12), no gene assigned. added after the Biolog update (PR #149); rhea:16381;D-arabinose_C Source | MetaNetX ID curated (PR #220)
- H+ + NADPH + L-xylulose <=> NADP(+) + xylitol in the cytoplasm. Xylitol:NADP+ 4-oxidoreductase (L-xylulose-forming) (EC 1.1.1.10), no gene assigned. added after the Biolog update (PR #149); rhea:17025;D-arabinose_C Source
- D-xylose + H+ + NADPH => NADP(+) + xylitol in the cytoplasm. xylose reductase (EC 1.1.1.-, 1.1.1.21), encoded by GRE3.
- NAD + D-arabinitol => D-xylulose + H+ + NADH in the cytoplasm. D-arabinitol:NAT 4-oxidoreductase (EC 1.1.1.11), no gene assigned. added after the Biolog update (PR #149); rhea:17921;D-arabinose_C Source
- ATP + D-xylulose => ADP + D-xylulose 5-phosphate + H+ in the cytoplasm. xylulokinase (EC 2.7.1.17), encoded by XKS1.